Galactose metabolism in Brevundimonas vesicularis
Subsystem of 41276.4 (emmamglass/ProbioticsAndWomensHealth), a genome-scale metabolic model of Brevundimonas vesicularis. It holds 6 reactions and 13 genes.
The model file names no subsystems; reactions are grouped by the subsystem or pathway that their identifiers have in BiGG, VMH, KEGG or MetaCyc, so a group may be only a fragment of its pathway.
The model names genes by KEGG entries, such as xor:XOC_3201. These are probably homologs, not this organism's own genes.

reaction | equation | compartment | EC | gene rule | PMID
rxn35560_c: Lactose galactohydrolase | beta-Lactose + H2O <-> beta D-Galactose + ALPHA-D-GLUCOSE | cytosol | 3.2.1.108 | xor:XOC_3201 or kpnk:BN49_2708 or grw:FTO74_09830 or bvc:CEP68_12530 | -
rxn33488_c: Sucrose Alpha-Glucohydrolase | Sucrose + H2O <-> D-Fructose + ALPHA-D-GLUCOSE | cytosol | 3.2.1.10, 3.2.1.20, 3.2.1.26 | sna:Snas_3307 or hba:Hbal_2466 or bvc:CEP68_12305 or bvc:CEP68_12295 | -
rxn38829_c: 4-epimerase | UDP-glucose <-> UDP-galactose | cytosol | 5.1.3.2 | palg:HFP57_15710 or bvc:CEP68_07775 | -
rxn00358_c: UDP-D-galactopyranose furanomutase | UDP-galactose <-> UDP-D-galacto-1,4-furanose | cytosol | 5.4.99.9 | bvc:CEP68_01940 | -
rxn02429_c: ATP:2-dehydro-3-deoxy-galactonokinase | 2-Dehydro-3-deoxy-D-galactonate + ATP <-> ADP + H+ + 2-Dehydro-3-deoxy-D-galactonate 6-phosphate | cytosol | 2.7.1.178, 2.7.1.58 | bvc:CEP68_01720 | -
rxn00783_c: 2-Dehydro-3-Deoxy-D-Galactonate-6-Phosphate D-Glyceraldehyde-3-Phosphate-Lyase (Pyruvate-Forming) | 2-Dehydro-3-deoxy-D-galactonate 6-phosphate <-> Pyruvate + Glyceraldehyde3-phosphate | cytosol | 4.1.2.21, 4.1.2.55 | bvc:CEP68_01725 | -

Genes: xor:XOC_3201, kpnk:BN49_2708, grw:FTO74_09830, bvc:CEP68_12530, sna:Snas_3307, hba:Hbal_2466, bvc:CEP68_12305, bvc:CEP68_12295, palg:HFP57_15710, bvc:CEP68_07775, bvc:CEP68_01725, bvc:CEP68_01940, bvc:CEP68_01720